28133.90 (emmamglass/PATHGENN): Methane metabolism
Organism: Prevotella nigrescens
6 reactions and 6 genes.
The model file names no subsystems; reactions are grouped by the subsystem or pathway that their identifiers have in BiGG, VMH, KEGG or MetaCyc, so a group may be only a fragment of its pathway.
The model names genes by KEGG entries, such as afg:AFULGI_00004370. These are probably homologs, not this organism's own genes.

reaction | equation | compartment | EC | gene rule | PMID
rxn07849_c: rxn07849 | Formylmethanofuran + H2O <-> Methanofuran + Formate | cytosol | 1.2.99.5 | afg:AFULGI_00004370 | -
rxn15964_c: 5,10-methylenetetrahydromethanopterin:glycine hydroxymethyltransferase | H4MPT + L-Serine <-> 5,10-Methylenetetrahydromethanopterin + H2O + Glycine | cytosol | 2.1.2.-, 2.1.2.1 | pit:PIN17_0073 | -
rxn33380_c: carbon-monoxide,water:ferredoxin oxidoreductase | CO2 + 3 H+ + Reducedferredoxin <-> H2O + CO + Oxidizedferredoxin | cytosol | 1.2.7.4 | sult:FA592_03285 | -
rxn31335_c: Fructose-Bisphosphate Aldolase, Putative | Glycerone-phosphate + Glyceraldehyde3-phosphate <-> D-fructose-1,6-bisphosphate | cytosol | 4.1.2.13 | pit:PIN17_A1057 | -
rxn31218_c: Fructose-1,6-Bisphosphatase, Putative / D-Fructose-1,6-Bisphosphate 1-Phosphohydrolase, Putative / Fbpase, Putative | D-fructose-1,6-bisphosphate + H2O <-> D-fructose-6-phosphate + Phosphate | cytosol | 3.1.3.11 | pit:PIN17_A1494 | -
rxn34257_c: Phosphofructokinase | ATP + D-fructose-6-phosphate <-> ADP + H+ + D-fructose-1,6-bisphosphate | cytosol | 2.7.1.11 | pit:PIN17_A1726 | -

Genes: pit:PIN17_A1494, afg:AFULGI_00004370, pit:PIN17_A1726, pit:PIN17_0073, sult:FA592_03285, pit:PIN17_A1057